One subsystem of . (ModelSEED/MicrobiomeNotebooks), a genome-scale metabolic model of [Clostridium] saccharolyticum WM1: 14 reactions and 17 genes.
The model file names no subsystems; reactions are grouped by the subsystem or pathway that their identifiers have in BiGG, VMH, KEGG or MetaCyc, so a group may be only a fragment of its pathway.

reaction | equation | compartment | EC | gene rule | PMID
CDPglucose 4,6-hydro-lyase | CDP-glucose → H2O + CDP-4-dehydro-6-deoxy-D-glucose | cytosol | 4.2.1.45 | CNGHJF_02595 | -
N-acetylmuramate 6-phosphate hydro-lyase (N-acetyl-D-glucosamine 6-phosphate forming) | H2O + MurNAc 6-phosphate ⇌ H+ + D-Lactate + N-Acetyl-D-glucosamine 6-phosphate | cytosol | 4.2.1.126 | CNGHJF_06275 or CNGHJF_18240 or CNGHJF_19070 | -
N-Acetyl-D-glucosamine-6-phosphate amidohydrolase | H2O + N-Acetyl-D-glucosamine 6-phosphate ⇌ Acetate + D-Glucosamine phosphate | cytosol | 3.5.1.25 | CNGHJF_01915 or CNGHJF_09235 | -
D-glucosamine-6-phosphate aminohydrolase (ketol isomerizing) | H2O + D-Glucosamine phosphate → NH3 + D-fructose-6-phosphate | cytosol | 3.5.99.6 | CNGHJF_00905 | -
D-Glucosamine 1-phosphate 1,6-phosphomutase | D-Glucosamine1-phosphate ⇌ D-Glucosamine phosphate | cytosol | 5.4.2.10 | CNGHJF_02080 or CNGHJF_19405 | -
N-Acetyl-D-glucosamine 6-phosphate 2-epimerase | N-Acetyl-D-glucosamine 6-phosphate ⇌ N-Acetylmannosamine 6-phosphate | cytosol | 5.1.3.9 | CNGHJF_00510 | -
UDP-N-acetylmuramate:NADP+ oxidoreductase | NADP + UDP-MurNAc ⇌ NADPH + H+ + UDP-N-acetylglucosamine enolpyruvate | cytosol | 1.1.1.158, 1.3.1.98 | CNGHJF_05640 or CNGHJF_05640 | -
chitobiose N-acetylglucosaminohydrolase | H2O + Chitobiose → 2 N-Acetyl-D-glucosamine | cytosol | 3.2.1.52 | CNGHJF_18190 | -
Acetyl-CoA:D-glucosamine-1-phosphate N-acetyltransferase | Acetyl-CoA + D-Glucosamine1-phosphate → CoA + H+ + N-Acetyl-D-glucosamine1-phosphate | cytosol | 2.3.1.157 | CNGHJF_01135 or CNGHJF_09590 | -
UTP:N-acetyl-alpha-D-glucosamine-1-phosphate uridylyltransferase | UTP + N-Acetyl-D-glucosamine1-phosphate → PPi + UDP-N-acetylglucosamine | cytosol | 2.7.7.23 | CNGHJF_01135 or CNGHJF_09590 | -
UDP-N-acetyl-D-glucosamine 2-epimerase | H2O + UDP-N-acetylglucosamine → UDP + N-Acetyl-D-mannosamine | cytosol | 3.2.1.183, 5.1.3.14 | CNGHJF_14760 | -
UDP-N-acetyl-D-glucosamine 2-epimerase | UDP-N-acetylglucosamine ⇌ UDP-N-acetyl-D-mannosamine | cytosol | 5.1.3.14 | CNGHJF_14760 | -
Phosphoenolpyruvate:UDP-N-acetyl-D-glucosamine 1-carboxyvinyl-transferase | UDP-N-acetylglucosamine + Phosphoenolpyruvate → Phosphate + UDP-N-acetylglucosamine enolpyruvate | cytosol | 2.5.1.7 | CNGHJF_12530 or CNGHJF_20125 | -
UDP-N-acetyl-D-glucosamine 4-epimerase | UDP-N-acetylglucosamine → UDP-N-acetyl-D-galactosamine | cytosol | 5.1.3.2, 5.1.3.7 | - | -

Genes: CNGHJF_02595, CNGHJF_14760, CNGHJF_01915, CNGHJF_09235, CNGHJF_06275, CNGHJF_18240, CNGHJF_19070, CNGHJF_00905, CNGHJF_00510, CNGHJF_05640, CNGHJF_12530, CNGHJF_20125, CNGHJF_18190, CNGHJF_01135, CNGHJF_09590, CNGHJF_02080, CNGHJF_19405

Subsystem: Amino sugar and nucleotide sugar metabolism